Pathway: Metabolic pathways - Comamonas aquatica (part 6 of 7)
KEGG pathway caqt01100
Organism: Comamonas aquatica (Prokaryotes > Bacteria > Betaproteobacteria > Comamonas)
The steps and any description are KEGG's general ones. This genome's genes are matched to them by orthology.

## Further reactions
- Pyruvate <=> L-Cysteine. L-Cysteine + H2O <=> Hydrogen sulfide + Pyruvate + Ammonia (R00782, EC 4.4.1.13). Catalysed by cysteine-S-conjugate beta-lyase: KAQ61_07755.
- L-Cystine <=> Thiocysteine. L-Cystine + H2O <=> Pyruvate + Ammonia + Thiocysteine (R02408, EC 4.4.1.13). Catalysed by cysteine-S-conjugate beta-lyase: KAQ61_07755.
- D-Alanine <=> D-Alanyl-D-alanine. ATP + 2 D-Alanine <=> ADP + Orthophosphate + D-Alanyl-D-alanine (R01150, EC 6.3.2.4). Catalysed by D-alanine-D-alanine ligase: KAQ61_01720.
- Pyruvate <=> Mercaptopyruvate. Mercaptopyruvate + Thioredoxin <=> Hydrogen sulfide + Pyruvate + Thioredoxin disulfide (R03105, EC 2.8.1.2). Catalysed by thiosulfate/3-mercaptopyruvate sulfurtransferase: KAQ61_03095, KAQ61_10090.
- L-Cysteine + [Enzyme]-cysteine <=> [Enzyme]-S-sulfanylcysteine. [Enzyme]-cysteine + L-Cysteine <=> [Enzyme]-S-sulfanylcysteine + L-Alanine (R07460, EC 2.8.1.7). Catalysed by cysteine desulfurase: KAQ61_06160.
- Phosphoenolpyruvate <=> Pyruvate. Nucleoside triphosphate + Pyruvate <=> NDP + Phosphoenolpyruvate (R02320, EC 2.7.1.40). Catalysed by pyruvate kinase: pyk.
- 2-Oxoglutarate <=> Succinyl-CoA. 2-Oxoglutarate + CoA + NAD+ <=> Succinyl-CoA + CO2 + NADH + H+ (R08549, EC 1.2.1.105). Catalysed by 2-oxoglutarate dehydrogenase E1 component: KAQ61_07685; dihydrolipoyl dehydrogenase: lpdA, KAQ61_13015; 2-oxoglutarate dehydrogenase E2 component (dihydrolipoamide succinyltransferase): odhB.
- D-Glutamate <=> D-Glutamine. D-Glutamine + H2O <=> D-Glutamate + Ammonia (R01579, EC 3.5.1.38). Catalysed by glutamin-(asparagin-)ase: KAQ61_18045.
- (3S)-Citramalyl-CoA <=> (S)-2-Methylmalate. Succinyl-CoA + (S)-2-Methylmalate <=> Succinate + (3S)-Citramalyl-CoA (R03154, EC 2.8.3.22). Catalysed by itaconate CoA-transferase: KAQ61_17030.
- Succinate semialdehyde <=> 2,4-Dihydroxyhept-2-enedioate. Succinate semialdehyde + Pyruvate <=> 2,4-Dihydroxyhept-2-enedioate (R01647, EC 4.1.2.52). Catalysed by 4-hydroxy-2-oxoheptanedioate aldolase: KAQ61_14320.
- 4-Hydroxybutanoic acid <=> Succinate semialdehyde. 4-Hydroxybutanoic acid + NAD+ <=> Succinate semialdehyde + NADH + H+ (R01644, EC 1.1.1.61). Catalysed by 4-hydroxybutyrate dehydrogenase: KAQ61_08105.
- 2-Methylpropanoyl-CoA <=> 2-Methylprop-2-enoyl-CoA. 2-Methylpropanoyl-CoA + Acceptor <=> 2-Methylprop-2-enoyl-CoA + Reduced acceptor (R02661, EC 1.3.8.1, 1.3.8.7). Catalysed by butyryl-CoA dehydrogenase: KAQ61_00315; acyl-CoA dehydrogenase: KAQ61_09665, KAQ61_17035.
- 2-Methylprop-2-enoyl-CoA <=> (S)-3-Hydroxyisobutyryl-CoA. 2-Methylprop-2-enoyl-CoA + H2O <=> (S)-3-Hydroxyisobutyryl-CoA (R04224, EC 4.2.1.17). Catalysed by enoyl-CoA hydratase: KAQ61_13165.
- (S)-3-Hydroxyisobutyrate <=> (S)-Methylmalonate semialdehyde. (S)-3-Hydroxyisobutyrate + NAD+ <=> (S)-Methylmalonate semialdehyde + NADH + H+ (R05066, EC 1.1.1.31). Catalysed by 3-hydroxyisobutyrate dehydrogenase: mmsB (KAQ61_06060).
- (S)-Methylmalonate semialdehyde <=> Propanoyl-CoA. (S)-Methylmalonate semialdehyde + CoA + NAD+ <=> Propanoyl-CoA + CO2 + NADH + H+ (R00935, EC 1.2.1.27). Catalysed by malonate-semialdehyde dehydrogenase (acetylating) / methylmalonate-semialdehyde dehydrogenase: KAQ61_06085, KAQ61_11885.
- (S)-Methylmalonate semialdehyde <=> L-3-Aminoisobutanoate. L-Alanine + (S)-Methylmalonate semialdehyde <=> Pyruvate + L-3-Aminoisobutanoate (R04187, EC 2.6.1.18). Catalysed by beta-alanine--pyruvate transaminase: KAQ61_11880.
- (9Z,12Z,15Z)-Octadecatrienoic acid <=> Phosphatidylcholine. Phosphatidylcholine + H2O <=> 1-Acyl-sn-glycero-3-phosphocholine + (9Z,12Z,15Z)-Octadecatrienoic acid (R07859, EC 3.1.1.4). Catalysed by phospholipase A1/A2: KAQ61_18030.
- (9Z,12Z,15Z)-Octadecatrienoic acid <=> Phosphatidylcholine. Phosphatidylcholine + H2O <=> 2-Acyl-sn-glycero-3-phosphocholine + (9Z,12Z,15Z)-Octadecatrienoic acid (R07860, EC 3.1.1.32). Catalysed by phospholipase A1/A2: KAQ61_18030.
- D-Phenylalanine <=> Phenylpyruvate. D-Phenylalanine + H2O + Quinone <=> Phenylpyruvate + Ammonia + Hydroquinone (R01374, EC 1.4.5.1). Catalysed by D-amino-acid dehydrogenase: KAQ61_03930, KAQ61_16805.
- 2-Phenylacetamide <=> Phenylacetic acid. 2-Phenylacetamide + H2O <=> Phenylacetic acid + Ammonia (R02540, EC 3.5.1.4). Catalysed by amidase: KAQ61_11930.
- 3-Fumarylpyruvate <=> Fumarate + Pyruvate. 3-Fumarylpyruvate + H2O <=> Fumarate + Pyruvate (R01085, EC 3.7.1.20). Catalysed by fumarylpyruvate hydrolase: KAQ61_06690.
- L-Phenylalanine <=> 2-Phenylacetamide. L-Phenylalanine + Oxygen <=> 2-Phenylacetamide + CO2 (R00698, EC 1.11.1.21). Catalysed by catalase-peroxidase: katG (KAQ61_05915).
- (S)-4-Hydroxymandelate <=> 4-Hydroxyphenylglyoxylate. (S)-4-Hydroxymandelate + Oxygen <=> 4-Hydroxyphenylglyoxylate + Hydrogen peroxide (R06633, EC 1.1.3.46). Catalysed by 4-hydroxymandelate oxidase: KAQ61_14740.
- 4-Coumaryl alcohol <=> p-Hydroxyphenyl lignin (R04007, EC 1.11.1.21). Catalysed by catalase-peroxidase: katG.
- Coniferyl alcohol <=> Guaiacyl lignin (R02596, EC 1.11.1.21). Catalysed by catalase-peroxidase: katG.
- Sinapyl alcohol <=> Syringyl lignin (R03919, EC 1.11.1.21). Catalysed by catalase-peroxidase: katG.
- Itaconate <=> Itaconyl-CoA. ATP + Itaconate + CoA <=> ADP + Orthophosphate + Itaconyl-CoA (R02404, EC 6.2.1.5). Catalysed by succinyl-CoA synthetase alpha subunit: sucD; succinyl-CoA synthetase beta subunit: sucC.
- Itaconate <=> Itaconyl-CoA. Succinyl-CoA + Itaconate <=> Succinate + Itaconyl-CoA (R02407, EC 2.8.3.-). Catalysed by itaconate CoA-transferase: KAQ61_17030.
- D-Fructose 6-phosphate <=> D-Fructose 1,6-bisphosphate. Diphosphate + D-Fructose 6-phosphate <=> Orthophosphate + D-Fructose 1,6-bisphosphate (R00764, EC 2.7.1.90). Catalysed by ATP-dependent phosphofructokinase / diphosphate-dependent phosphofructokinase: KAQ61_02015.
- GTP <=> Guanosine 3'-diphosphate 5'-triphosphate. ATP + GTP <=> AMP + Guanosine 3'-diphosphate 5'-triphosphate (R00429, EC 2.7.6.5). Catalysed by GTP pyrophosphokinase: KAQ61_04660; GTP diphosphokinase / guanosine-3',5'-bis(diphosphate) 3'-diphosphatase: KAQ61_12025.
- Guanosine 3'-diphosphate 5'-triphosphate <=> Guanosine 3',5'-bis(diphosphate). Guanosine 3'-diphosphate 5'-triphosphate + H2O <=> Guanosine 3',5'-bis(diphosphate) + Orthophosphate (R03409, EC 3.6.1.11, 3.6.1.40). Catalysed by exopolyphosphatase / guanosine-5'-triphosphate,3'-diphosphate pyrophosphatase: KAQ61_10380, KAQ61_10390.
- Guanosine 3',5'-bis(diphosphate) <=> GDP. Guanosine 3',5'-bis(diphosphate) + H2O <=> GDP + Diphosphate (R00336, EC 3.1.7.2). Catalysed by GTP diphosphokinase / guanosine-3',5'-bis(diphosphate) 3'-diphosphatase: KAQ61_12025.
- GDP <=> GTP. GTP + Pyruvate <=> GDP + Phosphoenolpyruvate (R00430, EC 2.7.1.40). Catalysed by pyruvate kinase: pyk.
- GTP <=> 3',5'-Cyclic GMP. GTP <=> 3',5'-Cyclic GMP + Diphosphate (R00434, EC 4.6.1.1). Catalysed by adenylate cyclase: KAQ61_18090.
- 3',5'-Cyclic GMP <=> GMP. 3',5'-Cyclic GMP + H2O <=> GMP (R01234, EC 3.1.4.17). Catalysed by 3',5'-cyclic-nucleotide phosphodiesterase: KAQ61_03765.
- Xanthosine 5'-phosphate <=> Xanthosine. Xanthosine 5'-phosphate + H2O <=> Xanthosine + Orthophosphate (R02719, EC 3.1.3.5). Catalysed by 5'-nucleotidase: KAQ61_14255; 5'/3'-nucleotidase: surE.
- Xanthosine <=> Xanthine. Xanthosine + Orthophosphate <=> Xanthine + alpha-D-Ribose 1-phosphate (R02297, EC 2.4.2.1). Catalysed by purine/pyrimidine-nucleoside phosphorylase: KAQ61_04860.
- dGTP <=> dGMP. dGTP + H2O <=> dGMP + Diphosphate (R01855, EC 3.6.1.-). Catalysed by XTP/dITP diphosphohydrolase: KAQ61_11995.
- dGTP <=> Deoxyguanosine. dGTP + H2O <=> Deoxyguanosine + Triphosphate (R01856, EC 3.1.5.1). Catalysed by dGTPase: KAQ61_00380.
- Deoxyguanosine <=> dGMP. dGMP + H2O <=> Deoxyguanosine + Orthophosphate (R01968, EC 3.1.3.5). Catalysed by 5'-nucleotidase: KAQ61_14255; 5'/3'-nucleotidase: surE.
- Dihydrofolate <=> Folate. Dihydrofolate + NAD+ <=> Folate + NADH + H+ (R02235, EC 1.5.1.3). Catalysed by dihydrofolate reductase: KAQ61_03805.
- Folate <=> Tetrahydrofolate. Tetrahydrofolate + 2 NAD+ <=> Folate + 2 NADH + 2 H+ (R00937, EC 1.5.1.3). Catalysed by dihydrofolate reductase: KAQ61_03805.
- Tetrahydrofolate <=> 10-Formyltetrahydrofolate. 10-Formyltetrahydrofolate + H2O <=> Formate + Tetrahydrofolate (R00944, EC 3.5.1.10). Catalysed by formyltetrahydrofolate deformylase: purU (KAQ61_14905).
- Folinic acid <=> 5,10-Methenyltetrahydrofolate. ATP + Folinic acid + H+ <=> ADP + Orthophosphate + 5,10-Methenyltetrahydrofolate (R02301, EC 6.3.3.2). Catalysed by 5-formyltetrahydrofolate cyclo-ligase: KAQ61_13800.
- Tetrahydrofolate <=> 10-Formyltetrahydrofolate. L-Methionyl-tRNA + 10-Formyltetrahydrofolate <=> Tetrahydrofolate + N-Formylmethionyl-tRNA (R03940, EC 2.1.2.9). Catalysed by methionyl-tRNA formyltransferase: fmt (KAQ61_16140).
- Tetrahydrofolate <=> 5,10-Methenyltetrahydrofolate. 5'-Phosphoribosylglycinamide + 5,10-Methenyltetrahydrofolate + H2O <=> 5'-Phosphoribosyl-N-formylglycinamide + Tetrahydrofolate (R04326, EC 2.1.2.2). Catalysed by phosphoribosylglycinamide formyltransferase 1: KAQ61_01365.
- Folate <=> Tetrahydrofolate. Tetrahydrofolate + 2 NADP+ <=> Folate + 2 NADPH + 2 H+ (R00940, EC 1.5.1.3). Catalysed by dihydrofolate reductase: KAQ61_03805.
- Dihydrofolate <=> Folate. Dihydrofolate + NADP+ <=> Folate + NADPH + H+ (R02236, EC 1.5.1.3). Catalysed by dihydrofolate reductase: KAQ61_03805.
- L-Methionine <=> Methanethiol. O-Acetyl-L-homoserine + Methanethiol <=> L-Methionine + Acetate (R00651, EC 2.5.1.49). Catalysed by O-acetylhomoserine (thiol)-lyase: KAQ61_03855, KAQ61_10115.
- Thiosulfate <=> Sulfite. Thiosulfate + Cyanide ion <=> Sulfite + Thiocyanate (R01931, EC 2.8.1.1). Catalysed by thiosulfate/3-mercaptopyruvate sulfurtransferase: KAQ61_03095, KAQ61_10090.
- P1,P4-Bis(5'-adenosyl)tetraphosphate <=> ADP. P1,P4-Bis(5'-adenosyl)tetraphosphate + H2O <=> 2 ADP (R00125, EC 3.6.1.41). Catalysed by bis(5'-nucleosyl)-tetraphosphatase (symmetrical): KAQ61_11340.
- AMP <=> Adenine. AMP + H2O <=> Adenine + D-Ribose 5-phosphate (R00182, EC 3.2.2.4). Catalysed by AMP nucleosidase: KAQ61_14640.
- AMP <=> Adenosine. ATP + Adenosine <=> ADP + AMP (R00185, EC 2.7.1.20). Catalysed by adenosine kinase: KAQ61_01855.
- Adenosine <=> Adenine. Adenosine + Orthophosphate <=> Adenine + alpha-D-Ribose 1-phosphate (R01561, EC 2.4.2.1). Catalysed by purine-nucleoside/S-methyl-5'-thioadenosine phosphorylase / adenosine deaminase: pgeF; purine/pyrimidine-nucleoside phosphorylase: KAQ61_04860.
- AMP <=> Adenine. AMP + Diphosphate <=> Adenine + 5-Phospho-alpha-D-ribose 1-diphosphate (R00190, EC 2.4.2.7). Catalysed by adenine phosphoribosyltransferase: KAQ61_16470.
- ATP <=> 3',5'-Cyclic AMP. ATP <=> 3',5'-Cyclic AMP + Diphosphate (R00089, EC 4.6.1.1). Catalysed by adenylate cyclase: KAQ61_18090.
- 3',5'-Cyclic AMP <=> AMP. 3',5'-Cyclic AMP + H2O <=> AMP (R00191, EC 3.1.4.17). Catalysed by 3',5'-cyclic-nucleotide phosphodiesterase: KAQ61_03765.
- dATP <=> dADP. dATP + Pyruvate <=> dADP + Phosphoenolpyruvate (R01138, EC 2.7.1.40). Catalysed by pyruvate kinase: pyk.
- dADP <=> dAMP. ATP + dAMP <=> ADP + dADP (R01547, EC 2.7.4.3). Catalysed by adenylate kinase: adk.
- dAMP <=> Deoxyadenosine. dAMP + H2O <=> Deoxyadenosine + Orthophosphate (R02088, EC 3.1.3.5). Catalysed by 5'-nucleotidase: KAQ61_14255; 5'/3'-nucleotidase: surE.
- Cob(I)yrinate a,c diamide <=> Adenosyl cobyrinate a,c diamide. Cob(I)yrinate a,c diamide + ATP <=> Adenosyl cobyrinate a,c diamide + Triphosphate (R05220, EC 2.5.1.17). Catalysed by cob(I)alamin adenosyltransferase: KAQ61_16795; cob(I)alamin adenosyltransferase: cobO.
- 1-(5'-Phosphoribosyl)-5-amino-4-imidazolecarboxamide <=> 5-Amino-4-imidazolecarboxyamide. 1-(5'-Phosphoribosyl)-5-amino-4-imidazolecarboxamide + Diphosphate <=> 5-Amino-4-imidazolecarboxyamide + 5-Phospho-alpha-D-ribose 1-diphosphate (R04378, EC 2.4.2.7). Catalysed by adenine phosphoribosyltransferase: KAQ61_16470.
- Hypoxanthine <=> Adenine. Adenine + H2O <=> Hypoxanthine + Ammonia (R01244, EC 3.5.4.2). Catalysed by adenine deaminase: KAQ61_11380.
- IMP <=> GMP. IMP + Ammonia + NADP+ <=> GMP + NADPH + H+ (R01134, EC 1.7.1.7). Catalysed by GMP reductase: KAQ61_13395.
- Dimethylallyl diphosphate <=> tRNA containing 6-isopentenyladenosine. Dimethylallyl diphosphate + tRNA adenine <=> Diphosphate + tRNA containing 6-isopentenyladenosine (R01122, EC 2.5.1.75). Catalysed by tRNA dimethylallyltransferase: miaA (KAQ61_02600).
- 3-Methyl-2-oxobutanoic acid <=> L-Valine. L-Valine + Pyruvate <=> 3-Methyl-2-oxobutanoic acid + L-Alanine (R01215, EC 2.6.1.66). Catalysed by alanine-synthesizing transaminase: KAQ61_02220.
- D-Fructose 1-phosphate <=> Glycerone phosphate. D-Fructose 1-phosphate <=> Glycerone phosphate + D-Glyceraldehyde (R02568, EC 4.1.2.13). Catalysed by fructose-bisphosphate aldolase, class II: fba.
- D-Mannose <=> D-Mannose 6-phosphate. Protein N(pi)-phospho-L-histidine + D-Mannose <=> Protein histidine + D-Mannose 6-phosphate (R02630, EC 2.7.1.191). Catalysed by mannose PTS system EIIA component: KAQ61_17710.
- CTP <=> CMP. CTP + H2O <=> CMP + Diphosphate (R00515, EC 3.6.1.-). Catalysed by nucleoside triphosphate pyrophosphatase: maf (KAQ61_06360).
- CMP <=> Cytidine. CMP + H2O <=> Cytidine + Orthophosphate (R00511, EC 3.1.3.5). Catalysed by 5'-nucleotidase: KAQ61_14255; 5'/3'-nucleotidase: surE.
- Cytidine <=> Cytosine. Cytidine + Orthophosphate <=> Cytosine + alpha-D-Ribose 1-phosphate (R02296, EC 2.4.2.2). Catalysed by purine/pyrimidine-nucleoside phosphorylase: KAQ61_04860.
- dCTP <=> dUTP. dCTP + H2O <=> dUTP + Ammonia (R02325, EC 3.5.4.13). Catalysed by dCTP deaminase: KAQ61_11360.
- dUDP <=> dUMP. ATP + dUMP <=> ADP + dUDP (R02098, EC 2.7.4.9). Catalysed by dTMP kinase: KAQ61_08750.
- (S)-5-Amino-3-oxohexanoic acid <=> L-3-Aminobutyryl-CoA. (S)-5-Amino-3-oxohexanoic acid + Acetyl-CoA <=> L-3-Aminobutyryl-CoA + Acetoacetate (R10564, EC 2.3.1.247). Catalysed by 3-keto-5-aminohexanoate cleavage enzyme: KAQ61_08255.
- L-Serine <=> 5,10-Methylenetetrahydromethanopterin. L-Serine + 5,6,7,8-Tetrahydromethanopterin <=> 5,10-Methylenetetrahydromethanopterin + Glycine + H2O (R09099, EC 2.1.2.1). Catalysed by glycine hydroxymethyltransferase: KAQ61_03880.
- D-Glycerate <=> 2-Hydroxy-3-oxopropanoate. D-Glycerate + NAD+ <=> 2-Hydroxy-3-oxopropanoate + NADH + H+ (R01745, EC 1.1.1.60). Catalysed by 2-hydroxy-3-oxopropionate reductase: KAQ61_01540.
- D-Glycerate <=> 2-Hydroxy-3-oxopropanoate. D-Glycerate + NADP+ <=> 2-Hydroxy-3-oxopropanoate + NADPH + H+ (R01747, EC 1.1.1.60). Catalysed by 2-hydroxy-3-oxopropionate reductase: KAQ61_01540.
- N-Acetyl-D-glucosamine <=> N-Acetyl-alpha-D-glucosamine 1-phosphate. N-Acetyl-D-glucosamine + ATP <=> N-Acetyl-alpha-D-glucosamine 1-phosphate + ADP (R08968, EC 2.7.1.162, 2.7.1.-). Catalysed by N-acetylmuramate 1-kinase: KAQ61_16295.
- Chitobiose <=> N-Acetyl-D-glucosamine. Chitobiose + H2O <=> 2 N-Acetyl-D-glucosamine (R00022, EC 3.2.1.52). Catalysed by beta-N-acetylhexosaminidase: nagZ (KAQ61_02010).
- Uroporphyrinogen I <=> Coproporphyrinogen I. Uroporphyrinogen I <=> Coproporphyrinogen I + 4 CO2 (R04972, EC 4.1.1.37). Catalysed by uroporphyrinogen decarboxylase: KAQ61_18055.
- Protoporphyrin <=> Magnesium protoporphyrin. ATP + Protoporphyrin + Magnesium cation + H2O <=> ADP + Orthophosphate + Magnesium protoporphyrin + 2 H+ (R03877, EC 6.6.1.1). Catalysed by magnesium chelatase subunit I: KAQ61_05850.
- Heme <=> Heme O. Heme + H2O + trans,trans-Farnesyl diphosphate <=> Heme O + Diphosphate (R07411, EC 2.5.1.141). Catalysed by heme o synthase: KAQ61_00250.
- Heme O <=> Heme A. Heme O + H2O + 2 Acceptor <=> Heme A + 2 Reduced acceptor (R07412, EC 1.17.99.9). Catalysed by heme a synthase: KAQ61_00255.
- L-Proline <=> Hydroxyproline. L-Proline + 2-Oxoglutarate + Oxygen <=> Hydroxyproline + Succinate + CO2 (R01252, EC 1.14.11.2). Catalysed by prolyl 4-hydroxylase: KAQ61_01865.
- Hydroxyproline <=> L-1-Pyrroline-3-hydroxy-5-carboxylate. Hydroxyproline + NAD+ <=> L-1-Pyrroline-3-hydroxy-5-carboxylate + NADH + H+ (R03291, EC 1.5.1.2). Catalysed by pyrroline-5-carboxylate reductase: KAQ61_15145.
- Hydroxyproline <=> L-1-Pyrroline-3-hydroxy-5-carboxylate. Hydroxyproline + NADP+ <=> L-1-Pyrroline-3-hydroxy-5-carboxylate + NADPH + H+ (R03293, EC 1.5.1.2). Catalysed by pyrroline-5-carboxylate reductase: KAQ61_15145.
- UMP <=> UTP. UTP + H2O <=> UMP + Diphosphate (R00662, EC 3.6.1.-). Catalysed by nucleoside triphosphate pyrophosphatase: maf; UTP pyrophosphatase: KAQ61_09915.
- UMP <=> Uridine. UMP + H2O <=> Uridine + Orthophosphate (R00963, EC 3.1.3.5). Catalysed by 5'-nucleotidase: KAQ61_14255; 5'/3'-nucleotidase: surE.
- UMP <=> Uracil. UMP + Diphosphate <=> Uracil + 5-Phospho-alpha-D-ribose 1-diphosphate (R00966, EC 2.4.2.9). Catalysed by uracil phosphoribosyltransferase: upp (KAQ61_06320); pyrimidine operon attenuation protein / uracil phosphoribosyltransferase: pyrR (KAQ61_13035).
- Riboflavin <=> FMN. FMN + H2O <=> Riboflavin + Orthophosphate (R00548, EC 3.1.3.102). Catalysed by FMN hydrolase / 5-amino-6-(5-phospho-D-ribitylamino)uracil phosphatase: KAQ61_10050.
- Thiamin diphosphate <=> Thiamin monophosphate. Thiamin diphosphate + H2O <=> Thiamin monophosphate + Orthophosphate (R00615, EC 3.6.1.-). Catalysed by ribosome biogenesis GTPase / thiamine phosphate phosphatase: rsgA.
- Thiamin diphosphate <=> Thiamin triphosphate. Thiamin diphosphate + ADP <=> Thiamin triphosphate + AMP (R11319, EC 2.7.4.3). Catalysed by adenylate kinase: adk.
- Inositol 1-phosphate <=> myo-Inositol. Inositol 1-phosphate + H2O <=> myo-Inositol + Orthophosphate (R01185, EC 3.1.3.25). Catalysed by myo-inositol-1(or 4)-monophosphatase: KAQ61_03545.
- 4-Hydroxybenzoate <=> 4-Hydroxybenzaldehyde. 4-Hydroxybenzaldehyde + NAD+ + H2O <=> 4-Hydroxybenzoate + NADH + H+ (R01293, EC 1.2.1.28). Catalysed by benzaldehyde dehydrogenase (NAD): KAQ61_02810.
- 2-Polyprenyl-6-methoxy-1,4-benzoquinone <=> 2-Polyprenyl-3-methyl-6-methoxy-1,4-benzoquinone. 2-Polyprenyl-6-methoxy-1,4-benzoquinone + S-Adenosyl-L-methionine <=> 2-Polyprenyl-3-methyl-6-methoxy-1,4-benzoquinone + S-Adenosyl-L-homocysteine (R08774). Catalysed by demethylmenaquinone methyltransferase / 2-methoxy-6-polyprenyl-1,4-benzoquinol methylase: ubiE.
- Links Ubiquinol and Ubiquinone. 2 Ubiquinol + Oxygen + 4 H+ <=> 2 Ubiquinone + 2 H2O + 4 H+ (R11325, EC 7.1.1.7). Catalysed by cytochrome bd ubiquinol oxidase subunit I: KAQ61_10860; cytochrome bd ubiquinol oxidase subunit II: cydB (KAQ61_10855).
- Links Ubiquinol and Ubiquinone. 2 Ubiquinol + Oxygen + 8 H+ <=> 2 Ubiquinone + 2 H2O + 8 H+ (R11335, EC 7.1.1.3). Catalysed by cytochrome o ubiquinol oxidase subunit II: cyoA (KAQ61_00225); cytochrome o ubiquinol oxidase subunit I: cyoB (KAQ61_00230).
- meso-2,6-Diaminoheptanedioate <=> UDP-N-acetylmuramoyl-L-alanyl-gamma-D-glutamyl-meso-2,6-diaminopimelate. ATP + UDP-N-acetylmuramoyl-L-alanyl-D-glutamate + meso-2,6-Diaminoheptanedioate <=> ADP + Orthophosphate + UDP-N-acetylmuramoyl-L-alanyl-gamma-D-glutamyl-meso-2,6-diaminopimelate (R02788, EC 6.3.2.13). Catalysed by UDP-N-acetylmuramoyl-L-alanyl-D-glutamate--2,6-diaminopimelate ligase: KAQ61_01685.
- UDP-N-acetylmuramoyl-L-alanyl-gamma-D-glutamyl-meso-2,6-diaminopimelate <=> UDP-N-acetylmuramoyl-L-alanyl-D-glutamyl-6-carboxy-L-lysyl-D-alanyl-D-alanine. ATP + UDP-N-acetylmuramoyl-L-alanyl-gamma-D-glutamyl-meso-2,6-diaminopimelate + D-Alanyl-D-alanine <=> ADP + Orthophosphate + UDP-N-acetylmuramoyl-L-alanyl-D-glutamyl-6-carboxy-L-lysyl-D-alanyl-D-alanine (R04617, EC 6.3.2.10). Catalysed by UDP-N-acetylmuramoyl-tripeptide--D-alanyl-D-alanine ligase: murF (KAQ61_01690).
- UDP-N-acetylmuramoyl-L-alanyl-D-glutamyl-6-carboxy-L-lysyl-D-alanyl-D-alanine <=> Undecaprenyl-diphospho-N-acetylmuramoyl-L-alanyl-D-glutamyl-meso-2,6-diaminopimeloyl-D-alanyl-D-alanine. UDP-N-acetylmuramoyl-L-alanyl-D-glutamyl-6-carboxy-L-lysyl-D-alanyl-D-alanine + di-trans,poly-cis-Undecaprenyl phosphate <=> UMP + Undecaprenyl-diphospho-N-acetylmuramoyl-L-alanyl-D-glutamyl-meso-2,6-diaminopimeloyl-D-alanyl-D-alanine (R05630, EC 2.7.8.13). Catalysed by phospho-N-acetylmuramoyl-pentapeptide-transferase: KAQ61_01695.
- Undecaprenyl-diphospho-N-acetylmuramoyl-L-alanyl-D-glutamyl-meso-2,6-diaminopimeloyl-D-alanyl-D-alanine <=> Undecaprenyl-diphospho-N-acetylmuramoyl-(N-acetylglucosamine)-L-alanyl-D-glutamyl-meso-2,6-diaminopimeloyl-D-alanyl-D-alanine. Undecaprenyl-diphospho-N-acetylmuramoyl-L-alanyl-D-glutamyl-meso-2,6-diaminopimeloyl-D-alanyl-D-alanine + UDP-N-acetyl-alpha-D-glucosamine <=> Undecaprenyl-diphospho-N-acetylmuramoyl-(N-acetylglucosamine)-L-alanyl-D-glutamyl-meso-2,6-diaminopimeloyl-D-alanyl-D-alanine + UDP (R05032, EC 2.4.1.227). Catalysed by UDP-N-acetylglucosamine--N-acetylmuramyl-(pentapeptide) pyrophosphoryl-undecaprenol N-acetylglucosamine transferase: murG (KAQ61_01710).
- D-Glucarate <=> 5-Dehydro-4-deoxy-D-glucarate. D-Glucarate <=> 5-Dehydro-4-deoxy-D-glucarate + H2O (R02752, EC 4.2.1.40). Catalysed by glucarate dehydratase: gudD (KAQ61_17140), KAQ61_17170.
- 5-Dehydro-4-deoxy-D-glucarate <=> 2,5-Dioxopentanoate. 5-Dehydro-4-deoxy-D-glucarate <=> 2,5-Dioxopentanoate + H2O + CO2 (R02279, EC 4.2.1.41). Catalysed by 5-dehydro-4-deoxyglucarate dehydratase: kdgD (KAQ61_17155).
- 2,5-Dioxopentanoate <=> 2-Oxoglutarate. 2,5-Dioxopentanoate + NAD+ + H2O <=> 2-Oxoglutarate + NADH + H+ (R11768, EC 1.2.1.-). Catalysed by alpha-ketoglutaric semialdehyde dehydrogenase: KAQ61_17130.
- D-Glucarate <=> 2-Dehydro-3-deoxy-D-glucarate. D-Glucarate <=> 2-Dehydro-3-deoxy-D-glucarate + H2O (R08056, EC 4.2.1.40). Catalysed by glucarate dehydratase: gudD, KAQ61_17170.
- O-Succinyl-L-homoserine <=> L-Homocysteine. O-Succinyl-L-homoserine + Hydrogen sulfide <=> L-Homocysteine + Succinate (R01288, EC 2.5.1.-). Catalysed by O-succinylhomoserine sulfhydrylase: KAQ61_04895.
- (Indol-3-yl)acetamide <=> Indole-3-acetate. (Indol-3-yl)acetamide + H2O <=> Indole-3-acetate + Ammonia (R03096, EC 3.5.1.4). Catalysed by amidase: KAQ61_11930.
- 3-Oxoadipyl-CoA <=> 3-Oxoadipate. Succinyl-CoA + 3-Oxoadipate <=> Succinate + 3-Oxoadipyl-CoA (R02990, EC 2.8.3.6). Catalysed by 3-oxoadipate CoA-transferase, alpha subunit: KAQ61_00450; 3-oxoadipate CoA-transferase, beta subunit: KAQ61_00445.
- Formylanthranilate <=> Anthranilate. Formylanthranilate + H2O <=> Formate + Anthranilate (R00988, EC 3.5.1.9). Catalysed by arylformamidase: KAQ61_07390; arylformamidase: kynB.
- 3-Hydroxyanthranilate <=> Cinnavalininate. 2 3-Hydroxyanthranilate + 4 Oxygen <=> Cinnavalininate + 2 Superoxide + 2 Hydrogen peroxide + 2 H+ (R02670, EC 1.11.1.21). Catalysed by catalase-peroxidase: katG.
- Nicotinate D-ribonucleotide <=> Nicotinate. Nicotinate D-ribonucleotide + Diphosphate + ADP + Orthophosphate <=> Nicotinate + 5-Phospho-alpha-D-ribose 1-diphosphate + ATP + H2O + H+ (R01724, EC 6.3.4.21). Catalysed by nicotinate phosphoribosyltransferase: pncB (KAQ61_04990), pncB (KAQ61_14075).
- Nicotinate D-ribonucleotide <=> Nicotinate D-ribonucleoside. Nicotinate D-ribonucleotide + H2O <=> Nicotinate D-ribonucleoside + Orthophosphate (R03346, EC 3.1.3.5). Catalysed by 5'-nucleotidase: KAQ61_14255; 5'/3'-nucleotidase: surE.
- NAD+ <=> NADP+. ATP + NAD+ <=> ADP + NADP+ (R00104, EC 2.7.1.23). Catalysed by NAD+ kinase: KAQ61_01035.
- NAD+ <=> Nicotinamide. NAD+ + Histone N6-acetyl-L-lysine + H2O <=> Nicotinamide + Histone-L-lysine + O-Acetyl-ADP-ribose + H+ (R10633, EC 2.3.1.286). Catalysed by NAD-dependent protein deacetylase/lipoamidase: KAQ61_07720.
- NAD+ <=> Nicotinamide. NAD+ + Protein N6-acetyl-L-lysine + H2O <=> Nicotinamide + Protein lysine + O-Acetyl-ADP-ribose + H+ (R10634, EC 2.3.1.286). Catalysed by NAD-dependent protein deacetylase/lipoamidase: KAQ61_07720.
- NAD+ <=> NADP+. NADPH + NAD+ + H+ <=> NADP+ + NADH + H+ (R13176, EC 7.1.1.1). Catalysed by proton-translocating NAD(P)+ transhydrogenase subunit alpha: KAQ61_04425; proton-translocating NAD(P)+ transhydrogenase subunit beta: pntB (KAQ61_04420).
- dGDP <=> dGTP. dGTP + Pyruvate <=> dGDP + Phosphoenolpyruvate (R01858, EC 2.7.1.40). Catalysed by pyruvate kinase: pyk.
- dGDP <=> dGMP. ATP + dGMP <=> ADP + dGDP (R02090, EC 2.7.4.8). Catalysed by guanylate kinase: gmk.
- L-Alanine <=> D-Alanine (R00401, EC 5.1.1.1). Catalysed by alanine racemase: alr (KAQ61_17340).
- Formate <=> CO2. Formate + NAD+ <=> H+ + CO2 + NADH (R00519, EC 1.17.1.9). Catalysed by formate dehydrogenase major subunit: fdnG (KAQ61_01150), fdnG (KAQ61_06020); formate dehydrogenase iron-sulfur subunit: fdxH (KAQ61_01145), fdxH (KAQ61_06015); formate dehydrogenase subunit gamma: KAQ61_06010.
- 4-Guanidinobutanamide <=> 4-Guanidinobutanoate. 4-Guanidinobutanamide + H2O <=> 4-Guanidinobutanoate + Ammonia (R03180, EC 3.5.1.4). Catalysed by amidase: KAQ61_11930.
- Indole <=> L-Tryptophan. L-Serine + Indole <=> L-Tryptophan + H2O (R00674, EC 4.2.1.20). Catalysed by tryptophan synthase alpha chain: trpA; tryptophan synthase beta chain: trpB.
- 3-Dehydroshikimate <=> Shikimate. Shikimate + PQQ <=> 3-Dehydroshikimate + PQQH2 (R02415, EC 1.1.5.8). Catalysed by quinate dehydrogenase (quinone): KAQ61_12790.
- Pyridoxal phosphate <=> Pyridoxamine phosphate. Pyridoxamine phosphate + H2O + Oxygen <=> Pyridoxal phosphate + Ammonia + Hydrogen peroxide (R00277, EC 1.4.3.5). Catalysed by pyridoxamine 5'-phosphate oxidase: pdxH.
- D-Gluconic acid <=> D-Glucono-1,5-lactone. D-Glucono-1,5-lactone + H2O <=> D-Gluconic acid (R01519, EC 3.1.1.17). Catalysed by gluconolactonase: KAQ61_14440, KAQ61_17135.
- O-Phospho-L-serine <=> L-Cysteine. O-Phospho-L-serine + Hydrogen sulfide <=> L-Cysteine + Orthophosphate (R07274, EC 2.5.1.47). Catalysed by cysteine synthase: cysK.
- Thiamine <=> 5-(2-Hydroxyethyl)-4-methylthiazole + 4-Amino-5-hydroxymethyl-2-methylpyrimidine. Thiamine + H2O <=> 4-Amino-5-hydroxymethyl-2-methylpyrimidine + 5-(2-Hydroxyethyl)-4-methylthiazole + H+ (R02133, EC 3.5.99.2). Catalysed by thiaminase (transcriptional activator TenA): KAQ61_07345, tenA (KAQ61_13290).
- 4-Amino-5-aminomethyl-2-methylpyrimidine <=> 4-Amino-5-hydroxymethyl-2-methylpyrimidine. 4-Amino-5-aminomethyl-2-methylpyrimidine + H2O <=> 4-Amino-5-hydroxymethyl-2-methylpyrimidine + Ammonia (R09993, EC 3.5.99.2). Catalysed by thiaminase (transcriptional activator TenA): KAQ61_07345, tenA.
- Thymine <=> Thymidine. Thymidine + Orthophosphate <=> Thymine + 2-Deoxy-D-ribose 1-phosphate (R01570, EC 2.4.2.2). Catalysed by purine/pyrimidine-nucleoside phosphorylase: KAQ61_04860.
- dTTP <=> dTMP. dTTP + H2O <=> dTMP + Diphosphate (R11323, EC 3.6.1.-). Catalysed by nucleoside triphosphate pyrophosphatase: maf.
- Thymidine <=> dTMP. dTMP + H2O <=> Thymidine + Orthophosphate (R01569, EC 3.1.3.5). Catalysed by 5'-nucleotidase: KAQ61_14255; 5'/3'-nucleotidase: surE.
- 7,8-Diaminononanoate <=> 8-Amino-7-(carboxyamino)nonanoate. 7,8-Diaminononanoate + CO2 <=> 8-Amino-7-(carboxyamino)nonanoate (R12933, EC 6.3.3.3). Catalysed by dethiobiotin synthetase: bioD.
- 3-Hydroxypimeloyl-CoA <=> 3-Oxopimeloyl-CoA. 3-Hydroxypimeloyl-CoA + NAD+ <=> 3-Oxopimeloyl-CoA + NADH + H+ (R05305, EC 1.1.1.35). Catalysed by 3-hydroxyacyl-CoA dehydrogenase: KAQ61_09600, KAQ61_13460, KAQ61_13595.
- 3-Oxopimeloyl-CoA <=> Glutaryl-CoA. 3-Oxopimeloyl-CoA + CoA <=> Glutaryl-CoA + Acetyl-CoA (R05586, EC 2.3.1.16). Catalysed by acetyl-CoA acyltransferase: KAQ61_13590.
- Biotin <=> Biotinyl-5'-AMP. ATP + Biotin <=> Diphosphate + Biotinyl-5'-AMP (R01074, EC 6.3.4.15). Catalysed by BirA family transcriptional regulator, biotin operon repressor / biotin---[acetyl-CoA-carboxylase] ligase: KAQ61_16015.
- Biotinyl-5'-AMP <=> Holo-[carboxylase]. Biotinyl-5'-AMP + Apo-[carboxylase] <=> AMP + Holo-[carboxylase] (R05145, EC 6.3.4.15). Catalysed by BirA family transcriptional regulator, biotin operon repressor / biotin---[acetyl-CoA-carboxylase] ligase: KAQ61_16015.
- (S)-Allantoin <=> (R)(-)-Allantoin (R03925, EC 5.1.99.3). Catalysed by allantoin racemase: KAQ61_11895.
- (S)-Ureidoglycolate <=> Urea. (S)-Ureidoglycolate <=> Glyoxylate + Urea (R00776, EC 4.3.2.3). Catalysed by ureidoglycolate lyase: KAQ61_11945.
- Urea-1-carboxylate <=> CO2. Urea-1-carboxylate + H2O <=> 2 CO2 + 2 Ammonia (R00005, EC 3.5.1.54). Catalysed by allophanate hydrolase: atzF (KAQ61_16630).
- Urea <=> HCO3-. Urea + 2 H2O <=> HCO3- + 2 Ammonia (R13420, EC 3.5.1.5). Catalysed by urease subunit alpha: ureC (KAQ61_12960); urease subunit beta: KAQ61_12955; urease subunit gamma: KAQ61_12945.
- HCO3- <=> CO2. HCO3- + H+ <=> CO2 + H2O (R10092, EC 4.2.1.1). Catalysed by carbonic anhydrase: can (KAQ61_00285).
- Tetrahydrobiopterin <=> 7,8-Dihydrobiopterin. Tetrahydrobiopterin + NADP+ <=> 7,8-Dihydrobiopterin + NADPH + H+ (R11765, EC 1.5.1.3). Catalysed by dihydrofolate reductase: KAQ61_03805.
- L-Ornithine <=> L-Proline. L-Ornithine <=> L-Proline + Ammonia (R00671, EC 4.3.1.12). Catalysed by ornithine cyclodeaminase: KAQ61_08015.
- O-Acetyl-L-serine <=> S-Sulfo-L-cysteine. O-Acetyl-L-serine + Thiosulfate <=> S-Sulfo-L-cysteine + Acetate (R03132, EC 2.5.1.144). Catalysed by S-sulfo-L-cysteine synthase (O-acetyl-L-serine-dependent): cysM (KAQ61_11040).
- L-2,4-Diaminobutanoate <=> 1,3-Diaminopropane. L-2,4-Diaminobutanoate <=> 1,3-Diaminopropane + CO2 (R07650, EC 4.1.1.86). Catalysed by L-2,4-diaminobutyrate decarboxylase: KAQ61_12120.
- Reduced FMN <=> Dimethylbenzimidazole. Reduced FMN + Oxygen <=> Dimethylbenzimidazole + D-Erythrose 4-phosphate + H2O (R09083, EC 1.13.11.79). Catalysed by 5,6-dimethylbenzimidazole synthase: bluB (KAQ61_10230).
